['Gluconeogenesis'] in an organism or community that the file does not name
Subsystem of Empty model structure (CompBtBs/COBRAxy), a genome-scale metabolic model of an organism or community that the file does not name. It holds 4 reactions and 8 genes.

- glucose6phosphatec + H2Oc => glucosec + Pic in the cytosol. Glucose-6-phosphate phosphatase (EC 3.1.3.58, 3.1.3.9), encoded by G6PC1 or G6PC3 or G6PC2.
- fructose1_6bisphosphatec + H2Oc => fructose6phosphatec + Pic in the cytosol. Fructose-bisphosphatase (EC 3.1.3.11), encoded by FBP2 or FBP1.
- 1_3bisphosphoDglyceratec => 2_3bisphosphoDglyceratec + Hc in the cytosol. 13BPGM (EC 5.4.2.4), encoded by PGAM2 or PGAM1 or BPGM.
- 2_3bisphosphoDglyceratec + H2Oc => 3phosphoDglyceratec + Pic in the cytosol. 23BPGM, encoded by PGAM2 or PGAM1 or BPGM.